P1_B6 (Mvgnu/glyclact): Secondary transporters
Organism: an organism or community that the file does not name
3 reactions and 2 genes.
The model file names no subsystems; reactions are grouped by the subsystem or pathway that their identifiers have in BiGG, VMH, KEGG or MetaCyc, so a group may be only a fragment of its pathway.

1. ABG4t2
   4-aminobenzoate-glutamate [extracellular space] + H+ [extracellular space] → 4-aminobenzoate-glutamate [cytosol] + H+ [cytosol]
   Genes: ODOCAPHA_03566

2. Chorismate transport inout via proton symport (CHORt2)
   Chorismate [extracellular space] + H+ [extracellular space] → Chorismate [cytosol] + H+ [cytosol]

3. D sorbitol transport in via proton symport (SBTt2)
   H+ [extracellular space] + D-Sorbitol [extracellular space] → H+ [cytosol] + D-Sorbitol [cytosol]
   Genes: ODOCAPHA_03371